# Degradation of aromatic compounds - Streptococcus pneumoniae SPN994038 (serotype 3)
KEGG pathway spnm01220
Organism: Streptococcus pneumoniae SPN994038 (serotype 3) (Prokaryotes > Bacteria > Bacilli > Streptococcus)
The steps and any description are KEGG's general ones. This genome's genes are matched to them by orthology.
Class: Pathway map

Reactions
Catechol => 2-Hydroxymuconate semialdehyde. Catechol + Oxygen <=> 2-Hydroxymuconate semialdehyde (R00816, EC 1.13.11.2). Catalysed by catechol 2,3-dioxygenase: SPN994038_01100.
2-Hydroxymuconate <=> gamma-Oxalocrotonate (R03966, EC 5.3.2.6). Catalysed by 4-oxalocrotonate tautomerase: SPN994038_09050.
Acetaldehyde => Acetyl-CoA. Acetaldehyde + CoA + NAD+ <=> Acetyl-CoA + NADH + H+ (R00228, EC 1.2.1.10). Catalysed by acetaldehyde dehydrogenase / alcohol dehydrogenase: adhE (SPN994038_17760).
4-Methylcatechol => 2-Hydroxy-5-methyl-cis,cis-muconic semialdehyde. 4-Methylcatechol + Oxygen <=> 2-Hydroxy-5-methyl-cis,cis-muconic semialdehyde (R05295, EC 1.13.11.2). Catalysed by catechol 2,3-dioxygenase: SPN994038_01100.
2-Hydroxy-5-methyl-cis,cis-muconate <=> 2-Oxo-5-methyl-cis-muconate (R05389, EC 5.3.2.6). Catalysed by 4-oxalocrotonate tautomerase: SPN994038_09050.
2,3-Dihydroxytoluene => 2-Hydroxy-6-keto-2,4-heptadienoate. 2,3-Dihydroxytoluene + Oxygen <=> 2-Hydroxy-6-keto-2,4-heptadienoate (R04089, EC 1.13.11.2). Catalysed by catechol 2,3-dioxygenase: SPN994038_01100.
3-Vinylcatechol => 2-Hydroxy-6-oxoocta-2,4,7-trienoate. 3-Vinylcatechol + Oxygen <=> 2-Hydroxy-6-oxoocta-2,4,7-trienoate (R05404, EC 1.13.11.2). Catalysed by catechol 2,3-dioxygenase: SPN994038_01100.
1-Hydroxymethylnaphthalene => 1-Naphthaldehyde. 1-Hydroxymethylnaphthalene + NAD+ <=> 1-Naphthaldehyde + NADH + H+ (R06917, EC 1.1.1.1). Catalysed by acetaldehyde dehydrogenase / alcohol dehydrogenase: adhE; alcohol dehydrogenase, propanol-preferring: adhP (SPN994038_02970).
(2-Naphthyl)methanol => 2-Naphthaldehyde. (2-Naphthyl)methanol + NAD+ <=> 2-Naphthaldehyde + NADH + H+ (R06927, EC 1.1.1.1). Catalysed by acetaldehyde dehydrogenase / alcohol dehydrogenase: adhE; alcohol dehydrogenase, propanol-preferring: adhP.
